Pathway: Pentose phosphate pathway - Burkholderia multivorans DDS 15A-1
KEGG pathway bmk00030
Organism: Burkholderia multivorans DDS 15A-1 (Prokaryotes > Bacteria > Betaproteobacteria > Burkholderia)
The steps and any description are KEGG's general ones. This genome's genes are matched to them by orthology.
Class: Metabolism > Carbohydrate metabolism

The pentose phosphate pathway is a process of glucose turnover that produces NADPH as reducing equivalents and pentoses as essential parts of nucleotides. There are two different phases in the pathway. One is irreversible oxidative phase in which glucose-6P is converted to ribulose-5P by oxidative decarboxylation, and NADPH is generated. The other is reversible non-oxidative phase in which phosphorylated sugars are interconverted to generate xylulose-5P, ribulose-5P, and ribose-5P. Phosphoribosyl pyrophosphate (PRPP) formed from ribose-5P is an activated compound used in the biosynthesis of histidine and purine/pyrimidine nucleotides. This pathway map also shows the Entner-Doudoroff pathway where 6-P-gluconate is dehydrated and then cleaved into pyruvate and glyceraldehyde-3P.

[Pentose phosphate pathway (Pentose phosphate cycle) (module M00004, complete in this genome)]
1) beta-D-Glucose 6-phosphate => D-Glucono-1,5-lactone 6-phosphate. beta-D-Glucose 6-phosphate + NADP+ <=> D-Glucono-1,5-lactone 6-phosphate + NADPH + H+ (R02736, EC 1.1.1.363, 1.1.1.49). Catalysed by glucose-6-phosphate 1-dehydrogenase: zwf (DM80_4733), zwf (DM80_733). Alternatively: beta-D-Glucose 6-phosphate + NAD+ <=> D-Glucono-1,5-lactone 6-phosphate + NADH + H+ (R10907, EC 1.1.1.363). Catalysed by glucose-6-phosphate 1-dehydrogenase: zwf.
2) D-Glucono-1,5-lactone 6-phosphate => 6-Phospho-D-gluconate. D-Glucono-1,5-lactone 6-phosphate + H2O <=> 6-Phospho-D-gluconate (R02035, EC 3.1.1.31). Catalysed by 6-phosphogluconolactonase: pgl (DM80_734); 6-phosphogluconolactonase: DM80_2638, DM80_2785, DM80_3773.
3) 6-Phospho-D-gluconate => D-Ribulose 5-phosphate. 6-Phospho-D-gluconate + NADP+ <=> D-Ribulose 5-phosphate + CO2 + NADPH + H+ (R01528, EC 1.1.1.44). Catalysed by 6-phosphogluconate dehydrogenase: gnd (DM80_3875). Alternatively: 6-Phospho-D-gluconate + NAD+ <=> D-Ribulose 5-phosphate + CO2 + NADH + H+ (R10221, EC 1.1.1.343). Catalysed by 6-phosphogluconate dehydrogenase: gnd.
4) D-Ribulose 5-phosphate <=> D-Xylulose 5-phosphate (R01529, EC 5.1.3.1). Catalysed by ribulose-phosphate 3-epimerase: rpe (DM80_1140).
5) From the product of step 3: D-Ribulose 5-phosphate <=> D-Ribose 5-phosphate. D-Ribose 5-phosphate <=> D-Ribulose 5-phosphate (R01056, EC 5.3.1.6). Catalysed by ribose 5-phosphate isomerase A: rpiA (DM80_83).
6) D-Ribose 5-phosphate + D-Xylulose 5-phosphate <=> Sedoheptulose 7-phosphate + D-Glyceraldehyde 3-phosphate. Sedoheptulose 7-phosphate + D-Glyceraldehyde 3-phosphate <=> D-Ribose 5-phosphate + D-Xylulose 5-phosphate (R01641, EC 2.2.1.1). Catalysed by transketolase: tkt (DM80_1033), DM80_4162, DM80_4163.
7) Sedoheptulose 7-phosphate + D-Glyceraldehyde 3-phosphate <=> D-Erythrose 4-phosphate + D-Fructose 6-phosphate (R08575, EC 2.2.1.2). Catalysed by transaldolase: tal (DM80_2625).
8) D-Erythrose 4-phosphate + D-Xylulose 5-phosphate <=> D-Fructose 6-phosphate + D-Glyceraldehyde 3-phosphate. D-Fructose 6-phosphate + D-Glyceraldehyde 3-phosphate <=> D-Erythrose 4-phosphate + D-Xylulose 5-phosphate (R01067, EC 2.2.1.1). Catalysed by transketolase: tkt, DM80_4162, DM80_4163.
9) D-Fructose 6-phosphate <=> alpha-D-Glucose 6-phosphate. alpha-D-Glucose 6-phosphate <=> D-Fructose 6-phosphate (R13199, EC 5.3.1.9). Catalysed by glucose-6-phosphate isomerase: DM80_3109.
10) alpha-D-Glucose 6-phosphate <=> beta-D-Glucose 6-phosphate (R02739, EC 5.3.1.9). Catalysed by glucose-6-phosphate isomerase: DM80_3109.

[Entner-Doudoroff pathway, glucose-6P => glyceraldehyde-3P + pyruvate (module M00008, complete in this genome)]
1) beta-D-Glucose 6-phosphate => D-Glucono-1,5-lactone 6-phosphate. Reaction R02736 (zwf), as in step 1 of module M00004.
2) D-Glucono-1,5-lactone 6-phosphate => 6-Phospho-D-gluconate. Reaction R02035 (pgl, DM80_2638, DM80_2785, DM80_3773), as in step 2 of module M00004.
3) 6-Phospho-D-gluconate => 2-Dehydro-3-deoxy-6-phospho-D-gluconate. 6-Phospho-D-gluconate <=> 2-Dehydro-3-deoxy-6-phospho-D-gluconate + H2O (R02036, EC 4.2.1.12). Catalysed by phosphogluconate dehydratase: edd (DM80_1011).
4) 2-Dehydro-3-deoxy-6-phospho-D-gluconate <=> D-Glyceraldehyde 3-phosphate + Pyruvate (R05605, EC 4.1.2.14). Catalysed by 2-dehydro-3-deoxyphosphogluconate aldolase / (4S)-4-hydroxy-2-oxoglutarate aldolase: eda (DM80_1010).

[Formaldehyde assimilation, ribulose monophosphate pathway (module M00345, partly present)]
1) D-Ribulose 5-phosphate + Formaldehyde <=> D-arabino-Hex-3-ulose 6-phosphate. Reaction R05338. No gene is listed for this step.
2) D-arabino-Hex-3-ulose 6-phosphate <=> D-Fructose 6-phosphate. Reaction R05339. No gene is listed for this step.
3) D-Fructose 6-phosphate => D-Fructose 1,6-bisphosphate. ATP + D-Fructose 6-phosphate <=> ADP + D-Fructose 1,6-bisphosphate (R00756, EC 2.7.1.11). Catalysed by 6-phosphofructokinase 2: DM80_6322.
4) D-Fructose 1,6-bisphosphate <=> D-Glyceraldehyde 3-phosphate. D-Fructose 1,6-bisphosphate <=> Glycerone phosphate + D-Glyceraldehyde 3-phosphate (R01068, EC 4.1.2.13). Catalysed by fructose-bisphosphate aldolase, class II: fba (DM80_2340).

[Further reactions]
D-Ribose 5-phosphate <=> 5-Phospho-alpha-D-ribose 1-diphosphate. ATP + D-Ribose 5-phosphate <=> AMP + 5-Phospho-alpha-D-ribose 1-diphosphate (R01049, EC 2.7.6.1). Catalysed by ribose-phosphate pyrophosphokinase: prs (DM80_2130), prs (DM80_6373).
2-Dehydro-3-deoxy-D-gluconate => 2-Dehydro-3-deoxy-6-phospho-D-gluconate. ATP + 2-Dehydro-3-deoxy-D-gluconate <=> ADP + 2-Dehydro-3-deoxy-6-phospho-D-gluconate (R01541, EC 2.7.1.45). Catalysed by 2-dehydro-3-deoxygluconokinase: DM80_3242, DM80_3279.
D-Glyceraldehyde 3-phosphate => 3-Phospho-D-glycerate. D-Glyceraldehyde 3-phosphate + NADP+ + H2O <=> 3-Phospho-D-glycerate + NADPH + H+ (R01058, EC 1.2.1.9). Catalysed by glyceraldehyde-3-phosphate dehydrogenase (NADP+): DM80_4339.
D-Fructose 1,6-bisphosphate => D-Fructose 6-phosphate. D-Fructose 1,6-bisphosphate + H2O <=> D-Fructose 6-phosphate + Orthophosphate (R00762, EC 3.1.3.11). Catalysed by fructose-1,6-bisphosphatase I: DM80_677.
alpha-D-Glucose 6-phosphate <=> beta-D-Fructose 6-phosphate (R02740, EC 5.3.1.9). Catalysed by glucose-6-phosphate isomerase: DM80_3109.
D-Gluconic acid => 6-Phospho-D-gluconate. ATP + D-Gluconic acid <=> ADP + 6-Phospho-D-gluconate (R01737, EC 2.7.1.12). Catalysed by gluconokinase: DM80_1008.
D-Gluconic acid <=> 2-Keto-D-gluconic acid. D-Gluconic acid + NADP+ <=> 2-Keto-D-gluconic acid + NADPH + H+ (R01739, EC 1.1.1.215). Catalysed by glyoxylate/hydroxypyruvate/2-ketogluconate reductase: ghrB (DM80_3281), DM80_537.
D-Gluconic acid => 2-Keto-D-gluconic acid. D-Gluconic acid + FAD <=> 2-Keto-D-gluconic acid + FADH2 (R01741, EC 1.1.99.3). Catalysed by gluconate 2-dehydrogenase alpha chain: DM80_3372, DM80_3545; gluconate 2-dehydrogenase gamma chain: DM80_3373, DM80_3546.
D-Glucose => D-Glucono-1,5-lactone. D-Glucose + Quinone <=> D-Glucono-1,5-lactone + Hydroquinone (R00305, EC 1.1.5.9). Catalysed by glucose dehydrogenase: DM80_5403.
D-Glucono-1,5-lactone => D-Gluconic acid. D-Glucono-1,5-lactone + H2O <=> D-Gluconic acid (R01519, EC 3.1.1.17). Catalysed by gluconolactonase: DM80_3903.
D-Ribose <=> D-Ribose 5-phosphate. ATP + D-Ribose <=> ADP + D-Ribose 5-phosphate (R01051, EC 2.7.1.15). Catalysed by ribokinase: rbsK (DM80_30).
alpha-D-Ribose 1-phosphate <=> D-Ribose 5-phosphate (R01057, EC 5.4.2.2). Catalysed by phosphomannomutase / phosphoglucomutase: DM80_783.
beta-D-Glucose <=> D-Glucono-1,5-lactone. beta-D-Glucose + NAD+ <=> D-Glucono-1,5-lactone + NADH + H+ (R01520, EC 1.1.1.47). Catalysed by glucose 1-dehydrogenase: DM80_2596.
beta-D-Glucose <=> D-Glucono-1,5-lactone. beta-D-Glucose + NADP+ <=> D-Glucono-1,5-lactone + NADPH + H+ (R01521, EC 1.1.1.47). Catalysed by glucose 1-dehydrogenase: DM80_2596.
Deoxyribose <=> 2-Deoxy-D-ribose 5-phosphate. 2-Deoxy-D-ribose 5-phosphate + ADP <=> Deoxyribose + ATP (R02750, EC 2.7.1.15). Catalysed by ribokinase: rbsK.

[Compounds on the reference map, across all species]
Pyruvate; D-Glucose; D-Fructose 6-phosphate; D-Ribose 5-phosphate; D-Glyceraldehyde 3-phosphate; 5-Phospho-alpha-D-ribose 1-diphosphate; D-Ribose; 3-Phospho-D-glycerate; D-Glucono-1,5-lactone; D-Ribulose 5-phosphate; 2-Dehydro-3-deoxy-D-gluconate; beta-D-Glucose; D-Xylulose 5-phosphate; D-Gluconic acid; D-Glycerate; D-Erythrose 4-phosphate; 6-Phospho-D-gluconate; D-Fructose 1,6-bisphosphate; D-Glyceraldehyde; alpha-D-Ribose 1-phosphate; 2-Phospho-D-glycerate; alpha-D-Glucose 6-phosphate; 2-Deoxy-D-ribose 1-phosphate; 2-Deoxy-D-ribose 5-phosphate; D-Ribose 1,5-bisphosphate; beta-D-Glucose 6-phosphate; D-Ribulose 1,5-bisphosphate; 6-Phospho-2-dehydro-D-gluconate; D-Glucono-1,5-lactone 6-phosphate; Deoxyribose; Sedoheptulose; 2-Amino-2-deoxy-D-gluconate; 2-Dehydro-3-deoxy-6-phospho-D-gluconate; Sedoheptulose 7-phosphate; D-arabino-Hex-3-ulose 6-phosphate; 2-Keto-D-gluconic acid; D-Glucosaminate-6-phosphate

[Modules complete in this genome]
Pentose phosphate pathway (Pentose phosphate cycle) (M00004)
PRPP biosynthesis, ribose-5P => PRPP (M00005)
Pentose phosphate pathway, oxidative phase, glucose-6P => ribulose-5P (M00006)
Pentose phosphate pathway, non-oxidative phase, fructose-6P => ribose-5P (M00007)
Entner-Doudoroff pathway, glucose-6P => glyceraldehyde-3P + pyruvate (M00008)

[Related pathways]
Glycolysis / Gluconeogenesis; Pentose and glucuronate interconversions; Galactose metabolism; Purine metabolism; Pyrimidine metabolism; Histidine metabolism; Glyoxylate and dicarboxylate metabolism; Vitamin B6 metabolism
